Propanoate metabolism in Lactobacillus delbrueckii subsp. bulgaricus
Subsystem of Lactobacillus delbrueckii subsp. bulgaricus strain LBB.B5 (Tjmoutinho/Lactobacillus), a genome-scale metabolic model of Lactobacillus delbrueckii subsp. bulgaricus. It holds 6 reactions and 6 genes.
The model file names no subsystems; reactions are grouped by the subsystem or pathway that their identifiers have in BiGG, VMH, KEGG or MetaCyc, so a group may be only a fragment of its pathway.

- Pyruvate + D-methylmalonyl-CoA <-> Oxaloacetate + Propionyl-CoA in the cytosol. (S)-2-Methyl-3-oxopropanoyl-CoA:pyruvate carboxyltransferase (EC 2.1.3.1), encoded by 1585_._21_._peg_._1483.
- Pyruvate + Malonyl-CoA <-> Acetyl-CoA + Oxaloacetate in the cytosol. Malonyl-CoA:pyruvate carboxytransferase (EC 2.1.3.1), encoded by 1585_._21_._peg_._1483.
- Phosphate + Propionyl-CoA <-> CoA + Propionyl phosphate in the cytosol. propanoyl-CoA:phosphate propanoyltransferase (EC 2.3.1.-, 2.3.1.222, 2.3.1.8), encoded by 1585_._21_._peg_._152.
- ATP + Propionate <-> ADP + Propionyl phosphate in the cytosol. ATP:propanoate phosphotransferase (EC 2.7.2.1, 2.7.2.15), encoded by 1585_._21_._peg_._194.
- NADP + CoA + 3-Oxopropanoate <-> NADPH + H+ + Malonyl-CoA in the cytosol. 3-oxopropanoate:NADP+ oxidoreductase (CoA-malonylating) (EC 1.2.1.-, 1.2.1.18, 1.2.1.75), encoded by 1585_._21_._peg_._1223.
- NAD + 2-Hydroxybutyrate <-> NADH + H+ + 2-Oxobutyrate in the cytosol. 2-Hydroxybutyrate:NAD+ oxidoreductase (EC 1.1.1.27), encoded by 1585_._21_._peg_._1527 or 1585_._21_._peg_._738.